Lysine biosynthesis in Leisingera methylohalidivorans DSM 14336
Subsystem of KBase model GCF_000511355.1, a genome-scale metabolic model of Leisingera methylohalidivorans DSM 14336. It holds 11 reactions and 8 genes.
The model file names no subsystems; reactions are grouped by the subsystem or pathway that their identifiers have in BiGG, VMH, KEGG or MetaCyc, so a group may be only a fragment of its pathway.

- H2O + N-acetyl-LL-2,6-diaminopimelate <-> Acetate + LL-2,6-Diaminopimelate in the cytosol. N6-Acetyl-LL-2,6-diaminoheptanedioate amidohydrolase (EC 3.5.1.47), encoded by METH_RS15670. KEGG R02733.
- LL-2,6-Diaminopimelate <-> meso-2,6-Diaminopimelate in the cytosol. LL-2,6-Diaminoheptanedioate 2-epimerase (EC 5.1.1.7), encoded by METH_RS19730. KEGG R02735.
- ATP + meso-2,6-Diaminopimelate + UDP-N-acetylmuramoyl-L-alanyl-D-glutamate -> ADP + Phosphate + H+ + UDP-N-acetylmuramoyl-L-alanyl-D-gamma-glutamyl-meso-2-6-diaminopimelate in the cytosol. UDP-N-acetylmuramoyl-L-alanyl-D-glutamate:(L)-meso-2,6-diaminoheptanedioate gamma-ligase (ADP-forming) (EC 6.3.2.13), encoded by METH_RS11980. KEGG R02788.
- ATP + Ala-Ala + UDP-N-acetylmuramoyl-L-alanyl-D-gamma-glutamyl-meso-2-6-diaminopimelate -> ADP + Phosphate + H+ + UDP-N-acetylmuramoyl-L-alanyl-D-glutamyl-6-carboxy-L-lysyl-D-alanyl- D-alanine in the cytosol. UDP-N-acetylmuramoyl-L-alanyl-D-glutamyl-meso-2,6-diaminoheptanedioate:D-alanyl-D-alanine ligase(ADP-forming) (EC 6.3.2.10, 6.3.2.15), no gene assigned. KEGG R04617.
- H+ + meso-2,6-Diaminopimelate -> CO2 + L-Lysine in the cytosol. meso-2,6-diaminoheptanedioate carboxy-lyase (L-lysine-forming) (EC 4.1.1.20), encoded by METH_RS03100. KEGG R00451.
- H2O + NAD + Saccharopine <-> NADH + 2-Oxoglutarate + L-Lysine + H+ in the cytosol. N6-(L-1,3-Dicarboxypropyl)-L-lysine:NAD+ oxidoreductase (L-lysine-forming) (EC 1.5.1.7), encoded by METH_RS00170. KEGG R00715.
- 2-Oxoglutarate + L-2-Aminoadipate <-> L-Glutamate + 2-Oxoadipate in the cytosol. L-2-Aminoadipate:2-oxoglutarate aminotransferase (EC 2.6.1.39), encoded by METH_RS00590. KEGG R01939.
- H2O + N-Succinyl-L-2,6-diaminopimelate <-> Succinate + LL-2,6-Diaminopimelate in the cytosol. N-Succinyl-LL-2,6-diaminoheptanedioate amidohydrolase (EC 3.5.1.18), encoded by METH_RS20005. KEGG R02734.
- L-2-Amino-6-oxopimelate -> H2O + H+ + tetrahydrodipicolinate in the cytosol. rxn03012 (EC 3.5.99.-), no gene assigned. KEGG R04336.
- CoA + N-Succinyl-L-2-amino-6-oxopimelate -> H2O + Succinyl-CoA + tetrahydrodipicolinate in the cytosol. Succinyl-CoA:2,3,4,5-tetrahydropyridine-2,6-dicarboxylate N-succinyltransferase (EC 2.3.1.117), encoded by METH_RS20035. KEGG R04365.
- NADPH + H+ + Dihydrodipicolinate -> NADP + tetrahydrodipicolinate in the cytosol. 2,3,4,5-Tetrahydrodipicolinate:NADP+ oxidoreductase (EC 1.3.1.26), no gene assigned. KEGG R04199.